PlantCoreMetabolism v1.3.0 (NAMlab/PlantEd): colanicacidbuildingblocksbiosynthesis
Organism: an organism or community that the file does not name
6 reactions.

reaction | equation | compartment | EC | gene rule | PMID
GLUC1PURIDYLTRANS-RXN:UTP--glucose-1-phosphate uridylyltransferase | 0.85 H+ + GLC-1-P + UTP <=> UDP_GLUCOSE + PPI | cytoplasm | 2.7.7.9 | - | -
UGD-RXN:NIL | 2 NAD + UDP_GLUCOSE + H2O => 3 H+ + 2 NADH + UDP-GLUCURONATE | cytoplasm | 1.1.1.22 | - | -
GLUC1PURIDYLTRANS-RXN:UTP--glucose-1-phosphate uridylyltransferase | UTP + 0.85 H+ + GLC-1-P <=> UDP_GLUCOSE + PPI | cytoplasm | 2.7.7.9 | - | -
UGD-RXN:NIL | 2 NAD + UDP_GLUCOSE + H2O => 3 H+ + 2 NADH + UDP-GLUCURONATE | cytoplasm | 1.1.1.22 | - | -
GLUC1PURIDYLTRANS-RXN:UTP--glucose-1-phosphate uridylyltransferase | UTP + 0.85 H+ + GLC-1-P <=> UDP_GLUCOSE + PPI | cytoplasm | 2.7.7.9 | - | -
UGD-RXN:NIL | 2 NAD + UDP_GLUCOSE + H2O => 3 H+ + 2 NADH + UDP-GLUCURONATE | cytoplasm | 1.1.1.22 | - | -